Secondary transporters in an organism or community that the file does not name
Subsystem of ZS_bin_21_pep (JianfengLiu1/Biohydrogen_GEMs_iMeta), a genome-scale metabolic model of an organism or community that the file does not name. It holds 6 reactions and 3 genes.
The model file names no subsystems; reactions are grouped by the subsystem or pathway that their identifiers have in BiGG, VMH, KEGG or MetaCyc, so a group may be only a fragment of its pathway.

reaction | equation | compartment | EC | gene rule | PMID
ABG4t2 | 4-aminobenzoate-glutamate [extracellular space] + H+ [extracellular space] -> 4-aminobenzoate-glutamate [cytosol] + H+ [cytosol] | several | - | - | -
Chorismate transport inout via proton symport | Chorismate [extracellular space] + H+ [extracellular space] -> Chorismate [cytosol] + H+ [cytosol] | several | - | - | -
2-dehydro-3-deoxy-D-gluconate transport via proton symport, reversible | 2-Dehydro-3-deoxy-D-gluconate [extracellular space] + H+ [extracellular space] -> 2-Dehydro-3-deoxy-D-gluconate [cytosol] + H+ [cytosol] | several | - | - | -
GLCAt2 | Alpha D-glucose [extracellular space] + H+ [extracellular space] -> Alpha D-glucose [cytosol] + H+ [cytosol] | several | - | ZS_bin_21_GM000062 | -
XANt3 | Uracil [extracellular space] + Xanthine [extracellular space] -> Uracil [cytosol] + Xanthine [cytosol] | several | - | ZS_bin_21_GM000911 | -
Major Facilitator(MFS) TCDB:2.A.1.14.6 | Sodium [extracellular space] + Phosphate [extracellular space] -> Sodium [cytosol] + Phosphate [cytosol] | several | - | ZS_bin_21_GM000593 | -

Genes: ZS_bin_21_GM000062, ZS_bin_21_GM000911, ZS_bin_21_GM000593